Gut microbiome atlas model msp_0229: Selenocompound metabolism
Organism: Prevotella sp. 885 (metagenomic species pangenome msp_0229)
3 reactions.
The model file names no subsystems; reactions are grouped by the subsystem or pathway that their identifiers have in BiGG, VMH, KEGG or MetaCyc, so a group may be only a fragment of its pathway.

1. Selenocystathionine L-homocysteine-lyase (deaminating), EC 4.4.1.8
   H2O + Selenocystathionine -> NH3 + Pyruvate + Selenohomocysteine  (cytosol)

2. Hydrogen selenide:NADP+ oxidoreductase, EC 1.8.1.-
   3 NADPH + 3 H+ + Selenite -> 3 H2O + 3 NADP + Selenide  (cytosol)

3. ATP:selenide, water phosphotransferase, EC 2.7.9.3
   H2O + ATP + Selenide <-> Phosphate + AMP + 2 H+ + Selenophosphate  (cytosol)